One subsystem of AGORA2 Streptococcus sanguinis SK330, a genome-scale metabolic model of Streptococcus sanguinis SK330, version 2.01: 6 reactions and 12 genes.

1. phosphomethylpyrimidine kinase, EC 2.7.4.7
   4-Amino-2-methyl-5-phosphomethylpyrimidine + ATP -> 2-Methyl-4-amino-5-hydroxymethylpyrimidine diphosphate + ADP  (cytosol)
   Genes: 888813.3.1599_18.peg

2. Thiamine-Triphosphatase, EC 3.6.1.28
   H2O + thiamine(1+) triphosphate(4-) -> H+ + phosphate + Thiamine diphosphate  (cytosol)
   Genes: WP_002914873.1

3. thiazole phosphate synthesis
   ATP + L-cysteine + 1-deoxy-D-xylulose 5-phosphate + L-tyrosine -> 4-Hydroxy-benzyl alcohol + 4-Methyl-5-(2-phosphoethyl)-thiazole + L-alanine + AMP + CO2 + H2O + H+ + Diphosphate  (cytosol)
   Genes: unknown gene and (HMPREF9386_RS08635 or WP_032909802.1 or WP_032909676.1 or WP_002916394.1 or DQM63_RS05880 [WP_002902952.1]) and unknown genes

4. Thiamin Pyrophosphokinase (Ec 2.7.6.2)
   ATP + Thiamin -> AMP + H+ + Thiamine diphosphate  (cytosol)
   Genes: HMPREF9386_RS01650

5. thiaminase, EC 3.5.99.2
   H2O + Thiamin -> 4-Amino-5-hydroxymethyl-2-methylpyrimidine + 4-Methyl-5-(2-hydroxyethyl)-thiazole + H+  (cytosol)
   Genes: WP_002915622.1 or HMPREF9386_RS06420

6. thiamine-phosphate kinase, EC 2.7.4.16
   ATP + Thiamin monophosphate -> ADP + Thiamine diphosphate  (cytosol)
   Genes: HMPREF9386_RS04555 or WP_002916044.1

Subsystem: Thiamine metabolism